Cardiolipin Biosynthesis CL(i-15:0/19:0/i-21:0/a-25:0) (SMP0245845, PW247601)

Organism: Homo sapiens
Category: Metabolite Pathway / Metabolic

Description:
Cardiolipin (CL) is an important component of the inner mitochondrial membrane where it constitutes about 20% of the total lipid composition. It is essential for the optimal function of numerous enzymes that are involved in mitochondrial energy metabolism (Wikipedia). Cardiolipin biosynthesis occurs mainly in the mitochondria, but there also exists an alternative synthesis route for CDP-diacylglycerol that takes place in the endoplasmic reticulum. This second route may supplement this pathway. All membrane-localized enzymes are coloured dark green in the image. First, dihydroxyacetone phosphate (or glycerone phosphate) from glycolysis is used by the cytosolic enzyme glycerol-3-phosphate dehydrogenase [NAD(+)] to synthesize sn-glycerol 3-phosphate. Second, the mitochondrial outer membrane enzyme glycerol-3-phosphate acyltransferase esterifies an acyl-group to the sn-1 position of sn-glycerol 3-phosphate to form 1-acyl-sn-glycerol 3-phosphate (lysophosphatidic acid or LPA). Third, the enzyme 1-acyl-sn-glycerol-3-phosphate acyltransferase converts LPA into phosphatidic acid (PA or 1,2-diacyl-sn-glycerol 3-phosphate) by esterifying an acyl-group to the sn-2 position of the glycerol backbone. PA is then transferred to the inner mitochondrial membrane to continue cardiolipin synthesis. Fourth, magnesium-dependent phosphatidate cytidylyltransferase catalyzes the conversion of PA into CDP-diacylglycerol. Fifth, CDP-diacylglycerol--glycerol-3-phosphate 3-phosphatidyltransferase synthesizes phosphatidylglycerophosphate (PGP). Sixth, phosphatidylglycerophosphatase and protein-tyrosine phosphatase dephosphorylates PGP to form phosphatidylglycerol (PG). Last, cardiolipin synthase catalyzes the synthesis of cardiolipin by transferring a phosphatidyl group from a second CDP-diacylglycerol to PG. It requires a divalent metal cation cofactor.

Proteins:
Glycerol-3-phosphate dehydrogenase [NAD(+)], cytoplasmic (GPD1, P21695); 1-Acyl-sn-glycerol-3-phosphate acyltransferase epsilon (AGPAT5, Q9NUQ2); Phosphatidate cytidylyltransferase 2 (CDS2, O95674); CDP-diacylglycerol--glycerol-3-phosphate 3-phosphatidyltransferase, mitochondrial (PGS1, Q32NB8); Phosphatidylglycerophosphatase and protein-tyrosine phosphatase 1 (PTPMT1, Q8WUK0); Cardiolipin synthase (CRLS1, Q9UJA2); Glycerol-3-phosphate acyltransferase

Genes in the diagram:
GPAM

Metabolites:
CDP-DG(i-21:0/a-25:0); Coenzyme A; Cytidine monophosphate; Cytidine triphosphate; Dihydroxyacetone phosphate; Glycerol 3-phosphate; Hydrogen Ion; Isopentadecanoyl-CoA; LysoPA(i-15:0/0:0); NAD; NADH; Nonadecanoyl-CoA; PG(16:0/16:0); Phosphate; Pyrophosphate; Water

Reactions among these elements:
1. Dihydroxyacetone phosphate + NADH => Glycerol 3-phosphate + NAD; catalysed by Glycerol-3-phosphate dehydrogenase [NAD(+)], cytoplasmic (GPD1)
2. Isopentadecanoyl-CoA + Glycerol 3-phosphate => Coenzyme A + LysoPA(i-15:0/0:0); catalysed by Glycerol-3-phosphate acyltransferase

References:
PMID 16678169, PMID 21173190, PMID 22409430, PMID 18238778, PMID 16460752, PMID 24549054, PMID 7772607, PMID 14702039, PMID 17974005